AGORA2 Lactobacillus paracasei subsp tolerans Lpl14: Beta-alanine metabolism
Organism: Lactobacillus paracasei subsp tolerans Lpl14
8 reactions and 14 genes.
Reactions are grouped by the subsystem they have in other AGORA2 strains.

1. 2,2-iminodipropanoate:NAD+ oxidoreductase (L-alanine-forming) (22IDPOR)
   Alanopine + H2O + NAD+ <=> L-alanine + H+ + NADH + Pyruvate  (cytoplasm)
   Genes: WP_016372996.1

2. N-(D-1-carboxyethyl)-beta-alanine:NAD+ oxidoreductase(beta-alanine-forming) (CEBALAOR)
   beta-Alanopine + H2O + NAD+ <=> beta-alanine + H+ + NADH + Pyruvate  (cytoplasm)
   Genes: WP_016373092.1 or LPL14_RS04785

3. beta-Alanyl-N(pai)-methyl-L-histidine hydrolase (BAMHH)
   Anserine + H2O <=> 3-Methylhistidine + beta-alanine  (cytoplasm)
   Genes: LPL14_RS12320

4. N-Acetyl-beta-alanine amidohydrolase (NABALAAH)
   H2O + N-Acetyl-beta-alanine <=> Acetate + beta-alanine  (cytoplasm)
   Genes: WP_016373103.1 or LPL14_RS05920 or WP_003577502.1 or LPL14_RS04585

5. Aminobutyraldehyde Dehydrogenase (ABUTD), EC 1.2.1.-, 1.2.1.19, 1.2.1.3
   4-Aminobutanal + H2O + NAD+ => 4-Aminobutanoate + 2 H+ + NADH  (cytoplasm)
   Genes: WP_003588856.1 or WP_016369242.1 or LPL14_RS13375 or LPL14_RS03705

6. 4-Aminobutyraldehyde:nad[c]+ oxidoreductase (ABUTR), EC 1.2.1.3
   4-Aminobutanal + H2O + NADP+ <=> 4-Aminobutanoate + 2 H+ + NADPH  (cytoplasm)
   Genes: WP_003588856.1

7. beta-Alanyl-CoA cmmonia-lyase (BACOAAL)
   beta-Alanyl-CoA <=> H+ + Ammonium + acryloyl-CoA(4-)  (cytoplasm)
   Genes: LPL14_RS14115 or WP_003568204.1

8. Beta-Aminopropion Aldehyde:NAD+ Oxidoreductase (BAMPPALDOX)
   beta-Aminopropion aldehyde + H2O + NAD+ => beta-alanine + 2 H+ + NADH  (cytoplasm)
   Genes: WP_003588856.1 or LPL14_RS03705

Genes: WP_016372996.1, WP_003588856.1, WP_016369242.1, LPL14_RS13375, LPL14_RS03705, LPL14_RS14115, WP_003568204.1, LPL14_RS12320, WP_016373092.1, LPL14_RS04785, WP_016373103.1, LPL14_RS05920, WP_003577502.1, LPL14_RS04585